Vitamin B6 metabolism in Vibrio cholerae O1 biovar El Tor str N16961
Subsystem of AGORA2 Vibrio cholerae O1 biovar El Tor str N16961, a genome-scale metabolic model of Vibrio cholerae O1 biovar El Tor str N16961, version 2.01. It holds 10 reactions and 9 genes.

1. Erythrose 4-phosphate dehydrogenase (E4PD), EC 1.2.1.72
   D-Erythrose 4-phosphate + Water + Nicotinamide adenine dinucleotide <=> 4-Phospho-D-erythronate + 2 proton + Nicotinamide adenine dinucleotide - reduced  (cytosol)
   Genes: (VC1069 or VC2000) or VC0476

2. Erythronate 4-phosphate (4per) dehydrogenase (PERD), EC 1.1.1.290
   4-Phospho-D-erythronate + Nicotinamide adenine dinucleotide <=> proton + Nicotinamide adenine dinucleotide - reduced + 2-Oxo-3-hydroxy-4-phosphobutanoate  (cytosol)
   Genes: VC2108

3. O-Phospho-4-hydroxy-L-threonine:2-oxoglutarate aminotransferase (OHPBAT), EC 2.6.1.52
   L-glutamate + 2-Oxo-3-hydroxy-4-phosphobutanoate <=> 2-Oxoglutarate + O-Phospho-4-hydroxy-L-threonine  (cytosol)
   Genes: VC1159

4. 4-Hydroxy-L-threonine synthase (4HTHRS), EC 4.2.3.1
   Water + O-Phospho-4-hydroxy-L-threonine => 4-Hydroxy-L-threonine + hydrogenphosphate  (cytosol)
   Genes: VC2362

5. NAD-dependent threonine 4-phosphate dehydrogenase (PHTHRDH), EC 1.1.1.262
   Nicotinamide adenine dinucleotide + O-Phospho-4-hydroxy-L-threonine <=> 2-Amino-3-oxo-4-phosphonooxybutyrate + proton + Nicotinamide adenine dinucleotide - reduced  (cytosol)
   Genes: VC0444

6. pyridoxine 5-phosphate synthase (PDX5PSYN), EC 2.6.99.2
   3-Amino-2-oxopropyl phosphate + 1-deoxy-D-xylulose 5-phosphate => 2 Water + proton + Pyridoxine 5-phosphate + hydrogenphosphate  (cytosol)
   Genes: VC2458

7. Pyridoxine 5-Phosphate Oxidase (PDX5PO), EC 1.4.3.5
   O2 + Pyridoxine 5-phosphate => Hydrogen peroxide + Pyridoxal 5-phosphate  (cytosol)
   Genes: VCA1079

8. pyridoxine 5-phosphate oxidase (anaerboic (PDX5PO2), EC 1.4.3.5
   Nicotinamide adenine dinucleotide + Pyridoxine 5-phosphate => proton + Nicotinamide adenine dinucleotide - reduced + Pyridoxal 5-phosphate  (cytosol)

9. Pyridoxine biosynthesis glutamine amidotransferase (PLPS), EC 2.4.2.-
   Glyceraldehyde 3-phosphate + L-glutamine + D-ribulose 5-phosphate(2-) => L-glutamate + 3 Water + proton + hydrogenphosphate + Pyridoxal 5-phosphate  (cytosol)

10. Pyridoxamine 5-Phosphate Oxidase (PYAM5POr), EC 1.4.3.5
   Water + O2 + Pyridoxamine 5-phosphate => Hydrogen peroxide + Ammonium + Pyridoxal 5-phosphate  (cytosol)
   Genes: VCA1079

Genes: VC2362, VC1069, VC2000, VC0476, VC1159, VCA1079, VC2458, VC2108, VC0444